AGORA 1.03 Corynebacterium tuberculostearicum SK141: Tryptophan metabolism
Organism: Corynebacterium tuberculostearicum SK141
12 reactions and 11 genes.

1. 5-Hydroxy-L-Tryptophan Decarboxy-Lyase, EC 4.1.1.28
   5-hydroxy-L-tryptophan + H+ -> CO2 + serotonin(1+)  (cytosol)
   Genes: g.2253.peg.1986

2. 5-Hydroxykynurenamine Decarboxy-Lyase, EC 4.1.1.28
   5-hydroxykynurenine + H+ -> 5-Hydroxykynurenamine + CO2  (cytosol)
   Genes: g.2253.peg.1986

3. anthranilate synthase, EC 4.1.3.27
   chorismate + L-glutamine -> anthranilate + L-glutamate(1-) + H+ + pyruvate  (cytosol)
   Genes: 553206.4.peg.354 or 553206.4.peg.355

4. anthranilate phosphoribosyltransferase, EC 2.4.2.18
   anthranilate + 5-Phospho-alpha-D-ribose 1-diphosphate -> Diphosphate + N-(5-Phospho-D-ribosyl)anthranilate  (cytosol)
   Genes: 553206.4.peg.353

5. phosphoribosylanthranilate isomerase, EC 5.3.1.24
   N-(5-Phospho-D-ribosyl)anthranilate <-> 1-(2-Carboxyphenylamino)-1-deoxy-D-ribulose 5-phosphate  (cytosol)
   Genes: 553206.4.peg.1574 or 553206.4.peg.352

6. indole-3-glycerol-phosphate synthase, EC 4.1.1.48
   1-(2-Carboxyphenylamino)-1-deoxy-D-ribulose 5-phosphate + H+ -> C-(3-Indolyl)-glycerol 3-phosphate + CO2 + H2O  (cytosol)
   Genes: 553206.4.peg.1569 or 553206.4.peg.352

7. tryptophan synthase (indoleglycerol phosphate), EC 4.2.1.20
   C-(3-Indolyl)-glycerol 3-phosphate + L-serine -> Glyceraldehyde 3-phosphate + H2O + L-tryptophan  (cytosol)
   Genes: 553206.4.peg.350 or 553206.4.peg.351

8. L-Tryptophan Decarboxy-Lyase, EC 4.1.1.28
   H+ + L-tryptophan -> CO2 + tryptaminium  (cytosol)
   Genes: g.2253.peg.1986

9. tryptophan transaminase, EC 2.6.1.27
   2-Oxoglutarate + L-tryptophan <-> L-glutamate(1-) + Indolepyruvate  (cytosol)
   Genes: 553206.4.peg.1579 or 553206.4.peg.2012

10. tryptophan synthase (indoleglycerol phosphate), EC 4.1.2.8, 4.2.1.20
   C-(3-Indolyl)-glycerol 3-phosphate -> Glyceraldehyde 3-phosphate + Indole  (cytosol)
   Genes: 553206.4.peg.350 or 553206.4.peg.351

11. tryptophan synthase (indole), EC 4.2.1.122, 4.2.1.20
   Indole + L-serine -> H2O + L-tryptophan  (cytosol)
   Genes: 553206.4.peg.350 or 553206.4.peg.351

12. anthranilate synthase 2, EC 4.1.3.27
   chorismate + Ammonium -> anthranilate + H2O + H+ + pyruvate  (cytosol)
   Genes: 553206.4.peg.354 or 553206.4.peg.355

Genes: g.2253.peg.1986, 553206.4.peg.353, 553206.4.peg.354, 553206.4.peg.355, 553206.4.peg.1569, 553206.4.peg.352, 553206.4.peg.1574, 553206.4.peg.350, 553206.4.peg.351, 553206.4.peg.1579, 553206.4.peg.2012